Arnold2014_fum2_Cntl_Loopless_Rmax (HAHerrmann/FluxSamplingCol0Fum2): methionine synthesis, threonine synthesis
Organism: Arabidopsis thaliana
3 reactions and 4 genes.

reaction | equation | compartment | EC | gene rule | PMID
H-Ser dehydrogenase | Aspartate 4-semialdehyde + NADPH + H+, proton -> Homoserine + NADP+ | chloroplast | 1.1.1.3 | 4*(AK-HSDH I [AT1G31230] AK-HSDH II [AT4G19710]) | -
H-Ser kinase | Homoserine + ATP -> H+, proton + O-Phosphohomoserine + ADP | chloroplast | 2.7.1.39 | HSK [AT2G17265] | -
H-Ser dehydrogenase | NADH + Aspartate 4-semialdehyde + H+, proton -> Homoserine + NAD+ | chloroplast | 1.1.1.3 | 4*(AK-HSDH I [AT1G31230] AK-HSDH II [AT4G19710]) | - Closed in the default model.

Genes: 4*, AK-HSDH I, AK-HSDH II, HSK